Nitrogen metabolism in an organism or community that the file does not name
Subsystem of Methylocella (SergioBordel/ModelsMethanotrophs), a genome-scale metabolic model of an organism or community that the file does not name. It holds 8 reactions and 9 genes.
The model file names no subsystems; reactions are grouped by the subsystem or pathway that their identifiers have in BiGG, VMH, KEGG or MetaCyc, so a group may be only a fragment of its pathway.

1. Cyanate C-N-lyase (rxn02529_c0), EC 4.2.1.104
   H+ + H2CO3 + Cyanate => CO2 + Carbamate  (cytosol_0)
   Genes: 6666666_._455589_._peg_._126

2. carbamate hydro-lyase (rxn05064_c0), EC 3.5.1.110, 4.2.1.104
   2 H+ + Carbamate <=> CO2 + NH3  (cytosol_0)
   Genes: 6666666_._455589_._peg_._126

3. nitrous oxide NAD plus oxidoreductase (rxn01806_c0), EC 1.7.1.14
   NADH + H+ + 2 NO <=> H2O + NAD + Nitrous oxide  (cytosol_0)
   Genes: 6666666_._455589_._peg_._1762 or 6666666_._455589_._peg_._1763

4. nitric oxide oxidized azurin oxidoreductase (rxn05890_c0), EC 1.7.2.1
   H2O + NO + Oxidized azurin <=> 2 H+ + Nitrite + Reduced azurin  (cytosol_0)
   Genes: 6666666_._455589_._peg_._1767

5. ammonium-hydroxide:NADP+ oxidoreductase (rxn00568_c0), EC 1.6.6.-, 1.7.1.15, 1.7.1.4
   3 NADH + 5 H+ + Nitrite => 2 H2O + 3 NAD + NH3  (cytosol_0)
   Genes: 6666666_._455589_._peg_._4356

6. Ammonia:ferredoxin oxidoreductase (rxn05893_c0), EC 1.7.7.1
   2 H2O + NH3 + 6 Oxidizedferredoxin <=> 8 H+ + Nitrite + 6 Reducedferredoxin  (cytosol_0)
   Genes: 6666666_._455589_._peg_._2079

7. Nitrite reductase NADPH (rxn00569_c0), EC 1.7.1.4
   3 NADPH + 5 H+ + Nitrite => 2 H2O + 3 NADP + NH3  (cytosol_0)
   Genes: 6666666_._455589_._peg_._4356

8. reduced ferredoxin:dinitrogen oxidoreductase (ATP-hydrolysing) (rxn06874_c0), EC 1.18.6.1
   16 H2O + 16 ATP + N2 + 8 Reducedferredoxin <=> 16 ADP + 16 Phosphate + 2 NH3 + 6 H+ + 8 Oxidizedferredoxin + H2  (cytosol_0)
   Genes: 6666666_._455589_._peg_._4189 or 6666666_._455589_._peg_._4191 or 6666666_._455589_._peg_._4190